traumatin and (Z)-3-hexen-1-yl acetate biosynthesis in an organism or community that the file does not name
Subsystem of C_beijerinckii_791 (DriesClose/Validation-PaRMMoSaHN), a genome-scale metabolic model of an organism or community that the file does not name. It holds 4 reactions and 4 genes.

- NADP + Ethanol <=> H+ + NADPH + Acetaldehyde in the cytosol. Ethanol:NADP+ oxidoreductase (EC 1.1.1.2), encoded by HFBJIN_09995 or HFBJIN_12605.
- NADP + Glycerol <=> H+ + NADPH + D-Glyceraldehyde in the cytosol. Glycerol:NADP+ oxidoreductase (EC 1.1.1.2), encoded by HFBJIN_09995 or HFBJIN_12605 or HFBJIN_18060 or HFBJIN_19080.
- NADP + Tryptophol <=> H+ + NADPH + Indoleacetaldehyde in the cytosol. indole-3-ethanol:NADP+ oxidoreductase (EC 1.1.1.2), encoded by HFBJIN_09995 or HFBJIN_12605.
- NADP + 6-Hydroxyhexanoate <=> H+ + NADPH + 6-Oxohexanoate in the cytosol. 6-Hydroxyhexanoate:NADP+ oxidoreductase (EC 1.1.1.2), encoded by HFBJIN_09995 or HFBJIN_12605.

Genes: HFBJIN_09995, HFBJIN_12605, HFBJIN_18060, HFBJIN_19080